pyridoxal 5'-phosphate biosynthesis I in an organism or community that the file does not name
Subsystem of 180_genome (pavan-kumar-s/community_modelling), a genome-scale metabolic model of an organism or community that the file does not name. It holds 6 reactions and 7 genes.

1. D-erythrose 4-phosphate:NAD+ oxidoreductase, EC 1.2.1.72
   H2O + NAD + D-Erythrose4-phosphate ⇌ 2 H+ + NADH + 4-Phosphoerythronate  (cytosol)
   Genes: NODE_1_203352_204359 or NODE_1_204745_205746
   KEGG R01825; MetaNetX MNXR97842

2. 3-Phosphoserine:2-oxoglutarate aminotransferase, EC 2.6.1.52
   2-Oxoglutarate + phosphoserine ⇌ L-Glutamate + 3-Phosphonooxypyruvate  (cytosol)
   Genes: NODE_1_2240649_2241716
   KEGG R04173; MetaNetX MNXR103225

3. O-Phospho-4-hydroxy-L-threonine:2-oxoglutarate aminotransferase, EC 2.6.1.52
   2-Oxoglutarate + 4-(Phosphonooxy)-threonine ⇌ L-Glutamate + 2-Oxo-3-hydroxy-4-phosphobutanoate  (cytosol)
   Genes: NODE_1_2240649_2241716
   KEGG R05085; MetaNetX MNXR102169

4. 1-Deoxy-D-xylulose-5-phosphate pyruvate-lyase (carboxylating), EC 2.2.1.7, 4.1.3.37
   H+ + Pyruvate + Glyceraldehyde3-phosphate → CO2 + 1-deoxy-D-xylulose5-phosphate  (cytosol)
   Genes: NODE_2_160649_158823
   KEGG R05636; MetaNetX MNXR97831

5. NAD-dependent threonine 4-phosphate dehydrogenase, EC 1.1.1.262
   NAD + 4-(Phosphonooxy)-threonine ⇌ H+ + NADH + 2-Amino-3-oxo-4-phosphonooxybutyrate  (cytosol)
   Genes: NODE_1_1948310_1947345 or NODE_1_1189445_1188462 or NODE_2_272838_271885
   KEGG R05681; MetaNetX MNXR109761

6. 4-(phosphonooxy)threonine:NAD oxidoreductase, EC 1.1.1.262
   NAD + 4-(Phosphonooxy)-threonine → CO2 + NADH + 3-Amino-2-oxopropyl phosphate  (cytosol)
   Genes: NODE_1_1948310_1947345 or NODE_1_1189445_1188462 or NODE_2_272838_271885
   KEGG R05837; MetaNetX MNXR109874

Genes: NODE_1_203352_204359, NODE_1_204745_205746, NODE_1_2240649_2241716, NODE_2_160649_158823, NODE_1_1948310_1947345, NODE_1_1189445_1188462, NODE_2_272838_271885